A KEGG organism pathway
Organism: Microbacter sp. GSS18 (Prokaryotes > Bacteria > Bacteroidota > Microbacter)
Derived from the reference map by orthology, which does not show that the pathway is active here.

## Reaction sequence 1
1. ADP => dADP. dADP + Thioredoxin disulfide + H2O <=> Thioredoxin + ADP (R02017, EC 1.17.4.1). Catalysed by ribonucleoside-diphosphate reductase alpha chain: nrdE (P0L94_02020); ribonucleoside-diphosphate reductase beta chain: nrdF (P0L94_02025).
2. dADP <=> dATP. ATP + dADP <=> ADP + dATP (R01137, EC 2.7.4.6). Catalysed by nucleoside-diphosphate kinase: ndk (P0L94_04375).
3. New starting compound: GDP => dGDP. dGDP + Thioredoxin disulfide + H2O <=> GDP + Thioredoxin (R02019, EC 1.17.4.1). Catalysed by ribonucleoside-diphosphate reductase alpha chain: nrdE; ribonucleoside-diphosphate reductase beta chain: nrdF.
4. dGDP <=> dGTP. ATP + dGDP <=> ADP + dGTP (R01857, EC 2.7.4.6). Catalysed by nucleoside-diphosphate kinase: ndk.
5. New starting compound: CDP => dCDP. dCDP + Thioredoxin disulfide + H2O <=> Thioredoxin + CDP (R02024, EC 1.17.4.1). Catalysed by ribonucleoside-diphosphate reductase alpha chain: nrdE; ribonucleoside-diphosphate reductase beta chain: nrdF.
6. dCDP <=> dCTP. ATP + dCDP <=> ADP + dCTP (R02326, EC 2.7.4.6). Catalysed by nucleoside-diphosphate kinase: ndk.
7. New starting compound: UDP <=> dUDP. dUDP + Thioredoxin disulfide + H2O <=> Thioredoxin + UDP (R02018, EC 1.17.4.1). Catalysed by ribonucleoside-diphosphate reductase alpha chain: nrdE; ribonucleoside-diphosphate reductase beta chain: nrdF.
8. dUDP <=> dUTP. ATP + dUDP <=> ADP + dUTP (R02331, EC 2.7.4.6). Catalysed by nucleoside-diphosphate kinase: ndk.

## Reaction sequence 2
1. UDP <=> dUDP. Reaction R02018 (nrdE, nrdF), as in step 7 of reaction sequence 1.
2. dUDP <=> dUTP. Reaction R02331 (ndk), as in step 8 of reaction sequence 1.
3. dUTP => dUMP. dUTP + H2O <=> dUMP + Diphosphate (R02100, EC 3.6.1.23). Catalysed by dUTP diphosphatase: dut (P0L94_04880).
4. dUMP => dTMP. dUMP + 5,10-Methylenetetrahydrofolate <=> Dihydrofolate + dTMP (R02101, EC 2.1.1.45). Catalysed by thymidylate synthase: P0L94_07065, P0L94_16715.
5. dTMP => dTDP. ATP + dTMP <=> ADP + dTDP (R02094, EC 2.7.4.9). Catalysed by dTMP kinase: tmk (P0L94_01360).
6. dTDP <=> dTTP. ATP + dTDP <=> ADP + dTTP (R02093, EC 2.7.4.6). Catalysed by nucleoside-diphosphate kinase: ndk.

## Reaction sequence 3
1. IMP => Xanthosine 5'-phosphate. IMP + NAD+ + H2O <=> Xanthosine 5'-phosphate + NADH + H+ (R01130, EC 1.1.1.205). Catalysed by IMP dehydrogenase: P0L94_09865, guaB (P0L94_09885).
2. Xanthosine 5'-phosphate => GMP. ATP + Xanthosine 5'-phosphate + Ammonia <=> AMP + Diphosphate + GMP (R01230, EC 6.3.5.2). Catalysed by GMP synthase (glutamine-hydrolysing): P0L94_06345, guaA (P0L94_09850), P0L94_11055. Alternatively: ATP + Xanthosine 5'-phosphate + L-Glutamine + H2O <=> AMP + Diphosphate + GMP + L-Glutamate (R01231, EC 6.3.5.2). Catalysed by GMP synthase (glutamine-hydrolysing): P0L94_06345, guaA, P0L94_11055.
3. GMP <=> GDP. ATP + GMP <=> ADP + GDP (R00332, EC 2.7.4.8). Catalysed by guanylate kinase: gmk (P0L94_05230).
4. GDP <=> GTP. ATP + GDP <=> ADP + GTP (R00330, EC 2.7.4.6). Catalysed by nucleoside-diphosphate kinase: ndk.

## Reaction sequence 4
1. UMP <=> UDP. ATP + UMP <=> ADP + UDP (R00158, EC 2.7.4.22). Catalysed by uridylate kinase: pyrH (P0L94_03970).
2. UDP <=> UTP. ATP + UDP <=> ADP + UTP (R00156, EC 2.7.4.6). Catalysed by nucleoside-diphosphate kinase: ndk.
3. UTP => CTP. ATP + UTP + Ammonia <=> ADP + Orthophosphate + CTP (R00571, EC 6.3.4.2). Catalysed by CTP synthase: P0L94_06660. Alternatively: ATP + UTP + L-Glutamine + H2O <=> ADP + Orthophosphate + CTP + L-Glutamate (R00573, EC 6.3.4.2). Catalysed by CTP synthase: P0L94_06660.
4. CTP <=> CDP. ATP + CDP <=> ADP + CTP (R00570, EC 2.7.4.6). Catalysed by nucleoside-diphosphate kinase: ndk.

## Reaction sequence 5
1. IMP => N6-(1,2-Dicarboxyethyl)-AMP. GTP + IMP + L-Aspartate <=> GDP + Orthophosphate + N6-(1,2-Dicarboxyethyl)-AMP (R01135, EC 6.3.4.4). Catalysed by adenylosuccinate synthase: P0L94_14425.
2. N6-(1,2-Dicarboxyethyl)-AMP => AMP. N6-(1,2-Dicarboxyethyl)-AMP <=> Fumarate + AMP (R01083, EC 4.3.2.2). Catalysed by adenylosuccinate lyase: purB (P0L94_13770).
3. AMP <=> ADP. ATP + AMP <=> 2 ADP (R00127, EC 2.7.4.3). Catalysed by adenylate kinase: P0L94_10555.
4. ADP <=> ATP. ATP + NDP <=> ADP + Nucleoside triphosphate (R00331, EC 2.7.4.6). Catalysed by nucleoside-diphosphate kinase: ndk.

## Reaction sequence 6 (genes listed for only part of it)
1. AMP => IMP. Reaction R00181. No gene is listed for this step.
2. IMP => Inosine. IMP + H2O <=> Inosine + Orthophosphate (R01126, EC 3.1.3.5). Catalysed by 5'-nucleotidase: P0L94_18460; 5'-nucleotidase: P0L94_13300.
3. From the substrate of step 1: AMP => Adenosine. AMP + H2O <=> Adenosine + Orthophosphate (R00183, EC 3.1.3.5). Catalysed by 5'-nucleotidase: P0L94_18460; 5'-nucleotidase: P0L94_13300.
4. Adenosine => Inosine. Adenosine + H2O <=> Inosine + Ammonia (R01560, EC 3.5.4.4). Catalysed by adenosine deaminase: P0L94_09215.
5. Inosine <=> Hypoxanthine. Inosine + Orthophosphate <=> Hypoxanthine + alpha-D-Ribose 1-phosphate (R01863, EC 2.4.2.1). Catalysed by purine-nucleoside phosphorylase: P0L94_07980, P0L94_09135; purine-nucleoside phosphorylase: deoD (P0L94_16260).
6. Hypoxanthine => Xanthine. Reaction R01768 or R01769. No gene is listed for this step.
7. Xanthine => Urate. Reaction R02103 or R02107. No gene is listed for this step.

## Reaction sequence 7 (genes listed for only part of it)
1. GMP => Guanosine. GMP + H2O <=> Guanosine + Orthophosphate (R01227, EC 3.1.3.5). Catalysed by 5'-nucleotidase: P0L94_18460; 5'-nucleotidase: P0L94_13300.
2. Guanosine <=> Guanine. Guanosine + Orthophosphate <=> Guanine + alpha-D-Ribose 1-phosphate (R02147, EC 2.4.2.1). Catalysed by purine-nucleoside phosphorylase: P0L94_07980, P0L94_09135; purine-nucleoside phosphorylase: deoD.
3. Guanine => Xanthine. Reaction R01676. No gene is listed for this step.
4. Xanthine => Urate. Reaction R02103 or R02107. No gene is listed for this step.

## Further reactions
Adenine <=> AMP. AMP + Diphosphate <=> Adenine + 5-Phospho-alpha-D-ribose 1-diphosphate (R00190, EC 2.4.2.7). Catalysed by adenine phosphoribosyltransferase: P0L94_14630.
Adenine => Hypoxanthine. Adenine + H2O <=> Hypoxanthine + Ammonia (R01244, EC 3.5.4.2). Catalysed by adenine deaminase: P0L94_10060.
Hypoxanthine => IMP. IMP + Diphosphate <=> Hypoxanthine + 5-Phospho-alpha-D-ribose 1-diphosphate (R01132, EC 2.4.2.8). Catalysed by hypoxanthine phosphoribosyltransferase: hpt (P0L94_15495).
GMP => IMP. IMP + Ammonia + NADP+ <=> GMP + NADPH + H+ (R01134, EC 1.7.1.7). Catalysed by GMP reductase: P0L94_08650.
dGTP => Deoxyguanosine. dGTP + H2O <=> Deoxyguanosine + Triphosphate (R01856, EC 3.1.5.1). Catalysed by dGTPase: P0L94_04635.
dGMP => Deoxyguanosine. dGMP + H2O <=> Deoxyguanosine + Orthophosphate (R01968, EC 3.1.3.5). Catalysed by 5'-nucleotidase: P0L94_18460; 5'-nucleotidase: P0L94_13300.
Deoxyguanosine <=> Guanine. Deoxyguanosine + Orthophosphate <=> Guanine + 2-Deoxy-D-ribose 1-phosphate (R01969, EC 2.4.2.1). Catalysed by purine-nucleoside phosphorylase: P0L94_07980, P0L94_09135; purine-nucleoside phosphorylase: deoD.
Guanine => GMP. GMP + Diphosphate <=> Guanine + 5-Phospho-alpha-D-ribose 1-diphosphate (R01229, EC 2.4.2.8). Catalysed by hypoxanthine phosphoribosyltransferase: hpt.
dGMP <=> dGDP. ATP + dGMP <=> ADP + dGDP (R02090, EC 2.7.4.8). Catalysed by guanylate kinase: gmk.
Uracil => UMP. UMP + Diphosphate <=> Uracil + 5-Phospho-alpha-D-ribose 1-diphosphate (R00966, EC 2.4.2.9). Catalysed by uracil phosphoribosyltransferase: upp (P0L94_17500); pyrimidine operon attenuation protein / uracil phosphoribosyltransferase: pyrR (P0L94_05195).
UMP => Uridine. UMP + H2O <=> Uridine + Orthophosphate (R00963, EC 3.1.3.5). Catalysed by 5'-nucleotidase: P0L94_18460; 5'-nucleotidase: P0L94_13300.
CMP => Cytidine. CMP + H2O <=> Cytidine + Orthophosphate (R00511, EC 3.1.3.5). Catalysed by 5'-nucleotidase: P0L94_18460; 5'-nucleotidase: P0L94_13300.
CMP <=> CDP. ATP + CMP <=> ADP + CDP (R00512, EC 2.7.4.25). Catalysed by CMP/dCMP kinase: cmk (P0L94_06610).
Cytidine => Uridine. Cytidine + H2O <=> Uridine + Ammonia (R01878, EC 3.5.4.5). Catalysed by cytidine deaminase: P0L94_09225.
dUMP => dUDP. ATP + dUMP <=> ADP + dUDP (R02098, EC 2.7.4.9). Catalysed by dTMP kinase: tmk.
dUMP => Deoxyuridine. dUMP + H2O <=> Deoxyuridine + Orthophosphate (R02102, EC 3.1.3.5). Catalysed by 5'-nucleotidase: P0L94_18460; 5'-nucleotidase: P0L94_13300.
Deoxyuridine => dUMP. ATP + Deoxyuridine <=> ADP + dUMP (R02099, EC 2.7.1.21). Catalysed by thymidine kinase: P0L94_01270.
dCMP => Deoxycytidine. dCMP + H2O <=> Deoxycytidine + Orthophosphate (R01664, EC 3.1.3.5). Catalysed by 5'-nucleotidase: P0L94_18460; 5'-nucleotidase: P0L94_13300.
dCMP <=> dCDP. ATP + dCMP <=> ADP + dCDP (R01665, EC 2.7.4.25). Catalysed by CMP/dCMP kinase: cmk.
Deoxycytidine => Deoxyuridine. Deoxycytidine + H2O <=> Deoxyuridine + Ammonia (R02485, EC 3.5.4.5). Catalysed by cytidine deaminase: P0L94_09225.
dCTP => dUTP. dCTP + H2O <=> dUTP + Ammonia (R02325, EC 3.5.4.13). Catalysed by dCTP deaminase: dcd (P0L94_13605).
dTMP => Thymidine. dTMP + H2O <=> Thymidine + Orthophosphate (R01569, EC 3.1.3.5). Catalysed by 5'-nucleotidase: P0L94_18460; 5'-nucleotidase: P0L94_13300.
Thymidine => dTMP. ATP + Thymidine <=> ADP + dTMP (R01567, EC 2.7.1.21). Catalysed by thymidine kinase: P0L94_01270.
Thymidine <=> Thymine. Thymidine + Orthophosphate <=> Thymine + 2-Deoxy-D-ribose 1-phosphate (R01570, EC 2.4.2.4). Catalysed by thymidine phosphorylase: P0L94_09220.
dTTP => dTMP. dTTP + H2O <=> dTMP + Diphosphate (R11323, EC 3.6.1.-). Catalysed by nucleoside triphosphate pyrophosphatase: P0L94_09120.
Adenosine <=> Adenine. Adenosine + Orthophosphate <=> Adenine + alpha-D-Ribose 1-phosphate (R01561, EC 2.4.2.1). Catalysed by purine-nucleoside phosphorylase: P0L94_07980, P0L94_09135; purine-nucleoside phosphorylase: deoD.
Xanthine => Xanthosine 5'-phosphate. Xanthosine 5'-phosphate + Diphosphate <=> Xanthine + 5-Phospho-alpha-D-ribose 1-diphosphate (R02142, EC 2.4.2.8). Catalysed by hypoxanthine phosphoribosyltransferase: hpt.
Xanthosine 5'-phosphate => Xanthosine. Xanthosine 5'-phosphate + H2O <=> Xanthosine + Orthophosphate (R02719, EC 3.1.3.5). Catalysed by 5'-nucleotidase: P0L94_18460; 5'-nucleotidase: P0L94_13300.
Xanthosine <=> Xanthine. Xanthosine + Orthophosphate <=> Xanthine + alpha-D-Ribose 1-phosphate (R02297, EC 2.4.2.1). Catalysed by purine-nucleoside phosphorylase: P0L94_07980, P0L94_09135; purine-nucleoside phosphorylase: deoD.
ATP => dATP. ATP + Formate <=> dATP + CO2 + H2O (R11634, EC 1.1.98.6). Catalysed by ribonucleoside-triphosphate reductase (formate): P0L94_06590.
GTP => dGTP. GTP + Formate <=> dGTP + CO2 + H2O (R11633, EC 1.1.98.6). Catalysed by ribonucleoside-triphosphate reductase (formate): P0L94_06590.
UTP => UMP. UTP + H2O <=> UMP + Diphosphate (R00662, EC 3.6.1.-). Catalysed by nucleoside triphosphate pyrophosphatase: P0L94_09120.
UTP => dUTP. UTP + Formate <=> dUTP + CO2 + H2O (R11635, EC 1.1.98.6). Catalysed by ribonucleoside-triphosphate reductase (formate): P0L94_06590.
CTP => CMP. CTP + H2O <=> CMP + Diphosphate (R00515, EC 3.6.1.-). Catalysed by nucleoside triphosphate pyrophosphatase: P0L94_09120.
CTP => dCTP. CTP + Formate <=> dCTP + CO2 + H2O (R11636, EC 1.1.98.6). Catalysed by ribonucleoside-triphosphate reductase (formate): P0L94_06590.
XTP => Xanthosine 5'-phosphate. XTP + H2O <=> Xanthosine 5'-phosphate + Diphosphate (R02720, EC 3.6.1.66). Catalysed by XTP/dITP diphosphohydrolase: rdgB (P0L94_03205).
dIDP <=> dITP. ATP + dIDP <=> ADP + dITP (R03530, EC 2.7.4.6). Catalysed by nucleoside-diphosphate kinase: ndk.
dITP => 2'-Deoxyinosine 5'-phosphate. dITP + H2O <=> 2'-Deoxyinosine 5'-phosphate + Diphosphate (R03531, EC 3.6.1.66). Catalysed by XTP/dITP diphosphohydrolase: rdgB.
2'-Deoxyinosine 5'-phosphate => Deoxyinosine. 2'-Deoxyinosine 5'-phosphate + H2O <=> Deoxyinosine + Orthophosphate (R12958, EC 3.1.3.5). Catalysed by 5'-nucleotidase: P0L94_18460; 5'-nucleotidase: P0L94_13300.
Deoxyinosine <=> Hypoxanthine. Deoxyinosine + Orthophosphate <=> Hypoxanthine + 2-Deoxy-D-ribose 1-phosphate (R02748, EC 2.4.2.1). Catalysed by purine-nucleoside phosphorylase: P0L94_07980, P0L94_09135; purine-nucleoside phosphorylase: deoD.
IDP <=> ITP. ATP + IDP <=> ADP + ITP (R00722, EC 2.7.4.6). Catalysed by nucleoside-diphosphate kinase: ndk.
dAMP <=> dADP. ATP + dAMP <=> ADP + dADP (R01547, EC 2.7.4.3). Catalysed by adenylate kinase: P0L94_10555.
dAMP => Deoxyadenosine. dAMP + H2O <=> Deoxyadenosine + Orthophosphate (R02088, EC 3.1.3.5). Catalysed by 5'-nucleotidase: P0L94_18460; 5'-nucleotidase: P0L94_13300.
Deoxyadenosine => Deoxyinosine. Deoxyadenosine + H2O <=> Deoxyinosine + Ammonia (R02556, EC 3.5.4.4). Catalysed by adenosine deaminase: P0L94_09215.
Deoxyadenosine <=> Adenine. Deoxyadenosine + Orthophosphate <=> Adenine + 2-Deoxy-D-ribose 1-phosphate (R02557, EC 2.4.2.1). Catalysed by purine-nucleoside phosphorylase: P0L94_07980, P0L94_09135; purine-nucleoside phosphorylase: deoD.

This pathway is Nucleotide metabolism - Microbacter sp. GSS18.
KEGG pathway mica01232
Class: Pathway map

## Modules complete in this genome
Adenine ribonucleotide biosynthesis, IMP => ADP,ATP (M00049)
Guanine ribonucleotide biosynthesis, IMP => GDP,GTP (M00050)
Pyrimidine ribonucleotide biosynthesis, UMP => UDP/UTP,CDP/CTP (M00052)
Deoxyribonucleotide biosynthesis, ADP/GDP/CDP/UDP => dATP/dGTP/dCTP/dUTP (M00053)
Pyrimidine deoxyribonucleotide biosynthesis, UDP => dTTP (M00938)
